L-cysteine biosynthesis I in an organism or community that the file does not name
Subsystem of alpha_day_rs (Subasree514/Flux_Simulations), a genome-scale metabolic model of an organism or community that the file does not name. It holds 3 reactions.

1. SERINE-O-ACETTRAN-RXN:Serine O-acetyltransferase (SERINE_O_ACETTRAN_RXN_c), EC 2.3.1.30
   ACETYL-COA + L-Serine -> O-Acetyl-L-serine + CO-A  (cytoplasm)

2. ACSERLY-RXN:Cysteine synthase (ACSERLY_RXN_c), EC 2.5.1.47
   O-Acetyl-L-serine + H2S -> Acetate + L-Cysteine + H+  (cytoplasm)

3. SERINE-O-ACETTRAN-RXN:Serine O-acetyltransferase (SERINE_O_ACETTRAN_RXN_p), EC 2.3.1.30
   ACETYL-COA + L-Serine -> O-Acetyl-L-serine + CO-A  (plastid)